Pathway: Butanoate metabolism - Lactococcus lactis subsp. lactis CV56
KEGG pathway llt00650
Organism: Lactococcus lactis subsp. lactis CV56 (Prokaryotes > Bacteria > Bacilli > Lactococcus)
The steps and any description are KEGG's general ones. This genome's genes are matched to them by orthology.
Class: Metabolism > Carbohydrate metabolism

Reactions:
Acetyl-CoA <=> Acetoacetyl-CoA. 2 Acetyl-CoA <=> CoA + Acetoacetyl-CoA (R00238, EC 2.3.1.9). Catalysed by acetyl-CoA C-acetyltransferase: thiL (CVCAS_1479), fadA (CVCAS_1716).
Acetoacetyl-CoA + Acetyl-CoA => (S)-3-Hydroxy-3-methylglutaryl-CoA. (S)-3-Hydroxy-3-methylglutaryl-CoA + CoA <=> Acetyl-CoA + H2O + Acetoacetyl-CoA (R01978, EC 2.3.3.10). Catalysed by hydroxymethylglutaryl-CoA synthase: hmcM (CVCAS_1480).
L-Glutamate => 4-Aminobutanoate. L-Glutamate <=> 4-Aminobutanoate + CO2 (R00261, EC 4.1.1.15). Catalysed by glutamate decarboxylase: gadB (CVCAS_1256).
Pyruvate => Acetyl-CoA. Acetyl-CoA + Formate <=> CoA + Pyruvate (R00212, EC 2.3.1.54). Catalysed by formate C-acetyltransferase: pfl (CVCAS_0561).
Pyruvate => (S)-2-Acetolactate. (S)-2-Acetolactate + CO2 <=> 2 Pyruvate (R00226, EC 2.2.1.6). Catalysed by acetolactate synthase I/II/III large subunit: als (CVCAS_1159), ilvB (CVCAS_1190); acetolactate synthase I/III small subunit: ilvH (CVCAS_1191).
(S)-2-Acetolactate => (R)-Acetoin. (S)-2-Acetolactate <=> (R)-Acetoin + CO2 (R02948, EC 4.1.1.5). Catalysed by acetolactate decarboxylase: aldC (CVCAS_1080), aldB (CVCAS_1194).
(R)-Acetoin <=> (R,R)-Butane-2,3-diol. (R,R)-Butane-2,3-diol + NAD+ <=> (R)-Acetoin + NADH + H+ (R02946, EC 1.1.1.4). Catalysed by meso-butanediol dehydrogenase / (S,S)-butanediol dehydrogenase / diacetyl reductase: butA (CVCAS_0859).
Diacetyl => (R)-Acetoin. (R)-Acetoin + NAD+ <=> Diacetyl + NADH + H+ (R02855, EC 1.1.1.303). Catalysed by meso-butanediol dehydrogenase / (S,S)-butanediol dehydrogenase / diacetyl reductase: butA.
Diacetyl => (S)-Acetoin. Diacetyl + NADH + H+ <=> (S)-Acetoin + NAD+ (R09078, EC 1.1.1.304). Catalysed by meso-butanediol dehydrogenase / (S,S)-butanediol dehydrogenase / diacetyl reductase: butA.
(S)-Acetoin <=> (S,S)-Butane-2,3-diol. (S,S)-Butane-2,3-diol + NAD+ <=> (S)-Acetoin + NADH + H+ (R03707, EC 1.1.1.76). Catalysed by meso-butanediol dehydrogenase / (S,S)-butanediol dehydrogenase / diacetyl reductase: butA.
Pyruvate => Acetyl-CoA. 2 Reduced ferredoxin + Acetyl-CoA + CO2 + 2 H+ <=> 2 Oxidized ferredoxin + Pyruvate + CoA (R01196, EC 1.2.7.1). Catalysed by pyruvate-ferredoxin/flavodoxin oxidoreductase: nifJ (CVCAS_0406).
Butanal => Butanoyl-CoA. Butanal + CoA + NAD+ <=> Butanoyl-CoA + NADH + H+ (R01172, EC 1.2.1.10). Catalysed by acetaldehyde dehydrogenase / alcohol dehydrogenase: adhE (CVCAS_2184).
meso-2,3-Butanediol <=> (R)-Acetoin. meso-2,3-Butanediol + NAD+ <=> (R)-Acetoin + NADH + H+ (R10505, EC 1.1.1.-). Catalysed by meso-butanediol dehydrogenase / (S,S)-butanediol dehydrogenase / diacetyl reductase: butA.

Compounds on the reference map, across all species:
Pyruvate; Acetyl-CoA; L-Glutamate; 2-Oxoglutarate; Succinate; Succinyl-CoA; Fumarate; Methanol; Butanoyl-CoA; Acetoacetate; Acetone; Succinate semialdehyde; Butanoic acid; Acetoacetyl-CoA; 4-Aminobutanoate; (S)-3-Hydroxy-3-methylglutaryl-CoA; (R)-Malate; Diacetyl; (R)-Acetoin; Crotonoyl-CoA; 4-Hydroxybutanoic acid; (R)-3-Hydroxybutanoate; (S)-3-Hydroxybutanoyl-CoA; Maleic acid; Butanal; (S)-Acetoin; Propan-2-ol; Vinylacetyl-CoA; Glutaconyl-1-CoA; Butanoylphosphate; 2-Hydroxyglutarate; (R,R)-Butane-2,3-diol; (S,S)-Butane-2,3-diol; 2-Hydroxyglutaryl-CoA; (R)-3-Hydroxybutanoyl-CoA; (R)-3-((R)-3-Hydroxybutanoyloxy)butanoate; (S)-2-Acetolactate; 1-Butanol; Poly-beta-hydroxybutyrate; 3-Butynoate; 3-Butyn-1-al; 3-Butyn-1-ol; 4-Hydroxybutyryl-CoA; Methyl acetate; meso-2,3-Butanediol; Propane; Butane

Related pathways:
Glycolysis / Gluconeogenesis; Citrate cycle (TCA cycle); Alanine, aspartate and glutamate metabolism; Arginine and proline metabolism; Pyruvate metabolism; Vitamin B6 metabolism
